Limonene and pinene degradation in Gardnerella vaginalis
Subsystem of 2702.177 (emmamglass/Gardnerella_Pangenome), a genome-scale metabolic model of Gardnerella vaginalis. It holds 4 reactions and 1 gene.
The model file names no subsystems; reactions are grouped by the subsystem or pathway that their identifiers have in BiGG, VMH, KEGG or MetaCyc, so a group may be only a fragment of its pathway.
Identifiers like lmoi:VV02_08280 are KEGG genes, often of other species, which seem to stand in for this genome's matching genes.

- (4S,7R)-4-Isopropenyl-7-methyl-2-oxo-oxepanone + H2O → (3S)-6-Hydroxy-3-isopropenyl-heptanoate + H+ in the cytosol. 4-isopropenyl-7-methyloxepan-2-one lactonohydrolase (EC 3.1.1.83), encoded by lmoi:VV02_08280.
- (3S,6S)-6-Isopropenyl-3-methyl-2-oxo-oxepanone → (5S)-6-Hydroxy-5-isopropenyl-2-methylhexanoate in the cytosol. Monoterpene Epsilon-Lactone Hydrolase (EC 3.1.1.83), encoded by lmoi:VV02_08280.
- (4R,7R)-4-Isopropenyl-7-methyl-2-oxo-oxepanone → (3R)-6-Hydroxy-3-isopropenyl-heptanoate in the cytosol. Monoterpene Epsilon-Lactone Hydrolase (EC 3.1.1.83), encoded by lmoi:VV02_08280.
- (3S,6R)-6-Isopropenyl-3-methyl-2-oxo-oxepanone → (5R)-6-Hydroxy-5-isopropenyl-2-methylhexanoate in the cytosol. Isopropenylmethyloxepan-2-One Lactonohydrolase (EC 3.1.1.83), encoded by lmoi:VV02_08280.